Atrazine degradation in Rhodococcus sp. (strain RHA1)
Subsystem of Path2Models BMID000000140362, a genome-scale metabolic model of Rhodococcus sp. (strain RHA1). It holds 12 reactions and 21 genes.
The model assigns no subsystems; reactions are grouped by the KEGG pathway of their KEGG reaction, so a group may be only a fragment of its pathway. Arrows are two-way because the pipeline did not curate directions.

- 3 H(+) + urea-1-carboxylate + H2O ⇌ 2 CO(2) + 2 NH4(+) in the intracellular. urea-1-carboxylate amidohydrolase (EC 3.5.1.54), encoded by RHA1_ro02136 or RHA1_ro06922 or MetaCyc_GJJ1_3291_MONOMER or MetaCyc_GJJ1_3292_MONOMER or MetaCyc_GJJ1_3470_MONOMER or MetaCyc_GJJ1_4468_MONOMER or MetaCyc_GJJ1_6919_MONOMER.
- 2 H(+) + urea + H2O ⇌ CO(2) + 2 NH4(+) in the intracellular. Urea amidohydrolase (EC 3.5.1.5), encoded by RHA1_ro05678 or RHA1_ro05679 or RHA1_ro05680 or MetaCyc_GJJ1_5675_MONOMER or MetaCyc_GJJ1_5676_MONOMER or MetaCyc_GJJ1_5677_MONOMER.
- H(+) + H2O + Cyromazine ⇌ NH4(+) + N-cyclopropylammeline in the intracellular. R06970 (EC 3.5.4.-), encoded by RHA1_ro04154.
- H(+) + H2O + N-cyclopropylammeline ⇌ NH4(+) + N-cyclopropylammelide in the intracellular. R06971 (EC 3.5.4.-), encoded by RHA1_ro04154.
- H(+) + H2O + N-cyclopropylammelide ⇌ cyanuric acid + cyclopropylamine in the intracellular. R06972 (EC 3.5.4.-), encoded by RHA1_ro04154.
- H(+) + biuret + bicarbonate ⇌ cyanuric acid + 2 H2O in the intracellular. Cyanuric acid amidohydrolase (EC 3.5.2.15), encoded by RHA1_ro05296.
- H(+) + N-isopropylammelide + H2O ⇌ cyanuric acid + isopropylaminium in the intracellular. N-Isopropylammelide isopropylaminohydrolase (EC 3.5.99.4), no gene assigned.
- H2O + 4-amino-6-chloro-1,3,5-triazin-2-ol ⇌ 2 H(+) + ammelide + Cl(-) in the intracellular. 4-(ethylamino)-2-hydroxy-6-(isopropylamino)-1,3,5-triazine ethylaminohydrolase (EC 3.5.99.3), encoded by RHA1_ro04508.
- H2O + atrazine ⇌ H(+) + 4-ethylamino-6-isopropylamino-1,3,5-triazin-2-ol + Cl(-) in the intracellular. Atrazine chlorohydrolase (EC 3.8.1.8), encoded by RHA1_ro04512 or MetaCyc_GJJ1_4509_MONOMER.
- H2O + deisopropylatrazine ⇌ H(+) + Cl(-) + 4-amino-6-(ethylamino)-1,3,5-triazin-2-ol in the intracellular. R05572 (EC 3.8.1.-), encoded by RHA1_ro08802.
- H(+) + 4-ethylamino-6-isopropylamino-1,3,5-triazin-2-ol + H2O ⇌ N-isopropylammelide + ethylamine in the intracellular. 4-(Ethylamino)-2-hydroxy-6-(isopropylamino)-1,3,5-triazine ethylaminohydrolase (EC 3.5.99.3), encoded by RHA1_ro04508 or MetaCyc_GJJ1_4505_MONOMER.
- H2O + cyanamide ⇌ urea in the intracellular. urea hydro-lyase (cyanamide-forming) (EC 4.2.1.69), encoded by MetaCyc_GJJ1_7105_MONOMER.

Genes: RHA1_ro05678, RHA1_ro05679, RHA1_ro05680, MetaCyc_GJJ1_5675_MONOMER, MetaCyc_GJJ1_5676_MONOMER, MetaCyc_GJJ1_5677_MONOMER, RHA1_ro02136, RHA1_ro06922, MetaCyc_GJJ1_3291_MONOMER, MetaCyc_GJJ1_3292_MONOMER, MetaCyc_GJJ1_3470_MONOMER, MetaCyc_GJJ1_4468_MONOMER, MetaCyc_GJJ1_6919_MONOMER, RHA1_ro04154, RHA1_ro04508, MetaCyc_GJJ1_4505_MONOMER, RHA1_ro05296, RHA1_ro04512, MetaCyc_GJJ1_4509_MONOMER, RHA1_ro08802, MetaCyc_GJJ1_7105_MONOMER